Nucleotides and nucleic acids in Streptomyces coelicolor
Subsystem of Streptomyces coelicolor A3(2) (jmcamza/biotech-strains-gems), a genome-scale metabolic model of Streptomyces coelicolor. It holds 4 reactions and 1 gene.
The model file names no subsystems; reactions are grouped by the subsystem or pathway that their identifiers have in BiGG, VMH, KEGG or MetaCyc, so a group may be only a fragment of its pathway.

1. 3  nucleotidase  3  AMP (3NUCLE1), EC 3.1.3.6
   H2O + 3'-AMP → Adenosine + Phosphate  (cytosol)
   Genes: NP_626276.1

2. 3  nucleotidase  3  UMP (3NUCLE2), EC 3.1.3.6
   H2O + 3'-UMP → Phosphate + Uridine  (cytosol)
   Genes: NP_626276.1

3. 3  nucleotidase  3  cMP (3NUCLE3), EC 3.1.3.6
   H2O + 3'-cmp → Cytidine + Phosphate  (cytosol)
   Genes: NP_626276.1

4. 3  nucleotidase  guanosine 3  phosphate (3NUCLE4), EC 3.1.3.6
   H2O + 3'-GMP → Guanosine + Phosphate  (cytosol)
   Genes: NP_626276.1